One subsystem of 211880.31 (emmamglass/PATHGENN), a genome-scale metabolic model of Leptospira interrogans serovar Canicola: 6 reactions and 11 genes.
The model file names no subsystems; reactions are grouped by the subsystem or pathway that their identifiers have in BiGG, VMH, KEGG or MetaCyc, so a group may be only a fragment of its pathway.
Identifiers like psed:DM292_00360 are KEGG genes, often of other species, which seem to stand in for this genome's matching genes.

1. Undecaprenyl-diphosphate phosphohydrolase, EC 3.6.1.27
   Bactoprenyl diphosphate + H2O -> Undecaprenylphosphate + Phosphate + 2 H+  (cytosol)
   Genes: psed:DM292_00360 or lil:LA_2511 or ceb:B0D95_03505

2. Udpmurac(Oyl-L-Ala-D-Gamma-Glu-L-Lys-D-Ala-D-Ala):Undecaprenyl-Phosphate Phospho-N-Acetylmuramoyl-Pentapeptide-Transferase, EC 2.7.8.13
   UDPMurAc(oyl-L-Ala-D-gamma-Glu-L-Lys-D-Ala-D-Ala) + Undecaprenylphosphate <-> MurAc(oyl-L-Ala-D-gamma-Glu-L-Lys-D-Ala-D-Ala)-diphospho- undecaprenol + UMP  (cytosol)
   Genes: lic:LIC_11866

3. Udp-N-Acetylmuramoyl-L-Alanyl-Gamma-D-Glutamyl-Meso-2,6-Diaminopimeloyl-D-Alanyl-D-Alanine:Undecaprenyl-Phosphate Phospho-N-Acetylmuramoyl-Pentapeptide-Transferase, EC 2.7.8.13
   Undecaprenylphosphate + UDP-N-acetylmuramoyl-L-alanyl-D-glutamyl-6-carboxy-L-lysyl-D-alanyl- D-alanine <-> UMP + Undecaprenyl-diphospho-N-acetylmuramoyl-L-alanyl-D-glutamyl-meso-2-6-diaminopimeloyl-D-alanyl-D-alanine  (cytosol)
   Genes: lic:LIC_11866

4. Udp-N-Acetyl-D-Glucosamine:Undecaprenyl-Diphospho-N-Acetylmuramoyl-L-Alanyl-Gamma-D-Glutamyl-Meso-2,6-Diaminopimeloyl-D-Alanyl-D-Alanine 4-Beta-N-Acetylglucosaminlytransferase, EC 2.4.1.227
   Undecaprenyl-diphospho-N-acetylmuramoyl-L-alanyl-D-glutamyl-meso-2-6-diaminopimeloyl-D-alanyl-D-alanine + UDP-N-acetylglucosamine <-> Undecaprenyl-diphospho-N-acetylmuramoyl--N-acetylglucosamine-L-ala-D-glu-meso-2-6-diaminopimeloyl-D-ala-D-ala + UDP  (cytosol)
   Genes: lil:LA_2050 or lxy:O159_16300

5. Udp-N-Acetyl-D-Glucosamine:N-Acetyl-Alpha-D-Muramyl(Oyl-L-Ala-Gamma-D-Glu-L-Lys-D-Ala-D-Ala)-Diphosphoundecaprenol 4-Beta-N-Acetylglucosaminlytransferase, EC 2.4.1.227
   MurAc(oyl-L-Ala-D-gamma-Glu-L-Lys-D-Ala-D-Ala)-diphospho- undecaprenol + UDP-N-acetylglucosamine <-> Undecaprenyl-diphospho-N-acetylmuramoyl-(N-acetylglucosamine)-L-alanyl-gamma-D-glutamyl-L-lysyl-D-alanyl-D-alanine + UDP  (cytosol)
   Genes: lil:LA_2050 or lxy:O159_16300

6. Udp-N-Acetylmuramoyl-L-Alanyl-D-Glutamyl-L-Lysine:Alanyl-D-Alanine Ligase (Adp-Forming), EC 6.3.2.10
   UDP-N-acetylmuramoyl-L-alanyl-D-glutamyl-L-lysine + ATP + Ala-Ala <-> UDP-N-acetylmuramoyl-L-alanyl-D-glutamyl-L-lysyl-D-alanyl-D-alanine + ADP + Phosphate + H+  (cytosol)
   Genes: hmo:HM1_1592 or slac:SKTS_14590 or dsf:UWK_01734 or lis:LIL_12418 or net:Neut_0908

Subsystem: Peptidoglycan biosynthesis